A KEGG organism pathway
Organism: Mycoplasma capricolum subsp. capripneumoniae 9231-Abomsa (Prokaryotes > Bacteria > Mycoplasmatota > Mycoplasma)
Projected from a reference pathway through KEGG orthologs, so not all of it need apply to this organism.

[Reaction sequence 1]
(1) Pyruvate + Thiamin diphosphate => 2-(alpha-Hydroxyethyl)thiamine diphosphate. Pyruvate + Thiamin diphosphate <=> 2-(alpha-Hydroxyethyl)thiamine diphosphate + CO2 (R00014, EC 1.2.4.1). Catalysed by pyruvate dehydrogenase E1 component subunit alpha: pdhA (MCCP01_0281); pyruvate dehydrogenase E1 component subunit beta: pdhB (MCCP01_0282).
(2) 2-(alpha-Hydroxyethyl)thiamine diphosphate + Enzyme N6-(lipoyl)lysine <=> [Dihydrolipoyllysine-residue acetyltransferase] S-acetyldihydrolipoyllysine + Thiamin diphosphate (R03270, EC 1.2.4.1). Catalysed by pyruvate dehydrogenase E1 component subunit alpha: pdhA; pyruvate dehydrogenase E1 component subunit beta: pdhB.
(3) [Dihydrolipoyllysine-residue acetyltransferase] S-acetyldihydrolipoyllysine <=> Acetyl-CoA + Enzyme N6-(dihydrolipoyl)lysine. Acetyl-CoA + Enzyme N6-(dihydrolipoyl)lysine <=> CoA + [Dihydrolipoyllysine-residue acetyltransferase] S-acetyldihydrolipoyllysine (R02569, EC 2.3.1.12). Catalysed by pyruvate dehydrogenase E2 component (dihydrolipoyllysine-residue acetyltransferase): pdhC (MCCP01_0283).
- Alternative to steps 1-3: Pyruvate => Acetyl-CoA. Pyruvate + CoA + NAD+ <=> Acetyl-CoA + CO2 + NADH + H+ (R00209, EC 1.2.1.104). Catalysed by pyruvate dehydrogenase E1 component subunit alpha: pdhA; pyruvate dehydrogenase E1 component subunit beta: pdhB; dihydrolipoyl dehydrogenase: dldh (MCCP01_0284), pdhD (MCCP01_0510); pyruvate dehydrogenase E2 component (dihydrolipoyllysine-residue acetyltransferase): pdhC.
(4) Enzyme N6-(dihydrolipoyl)lysine <=> Enzyme N6-(lipoyl)lysine. Enzyme N6-(dihydrolipoyl)lysine + NAD+ <=> Enzyme N6-(lipoyl)lysine + NADH + H+ (R07618, EC 1.8.1.4). Catalysed by dihydrolipoyl dehydrogenase: dldh, pdhD.

[Reaction sequence 2]
(1) Acetyl-CoA <=> Acetyl phosphate. Acetyl-CoA + Orthophosphate <=> CoA + Acetyl phosphate (R00230, EC 2.3.1.8). Catalysed by phosphate acetyltransferase: pta (MCCP01_0285).
(2) Acetyl phosphate <=> Acetate. ATP + Acetate <=> ADP + Acetyl phosphate (R00315, EC 2.7.2.1). Catalysed by acetate kinase: ackA (MCCP01_0286).

[Further reactions]
- (S)-Lactate <=> Pyruvate. (S)-Lactate + NAD+ <=> Pyruvate + NADH + H+ (R00703, EC 1.1.1.27). Catalysed by L-lactate dehydrogenase: ldh (MCCP01_0524).

Name of this pathway: Pyruvate metabolism - Mycoplasma capricolum subsp. capripneumoniae 9231-Abomsa
KEGG pathway mcac00620
Class: Metabolism > Carbohydrate metabolism

[Modules complete in this genome]
- Phosphate acetyltransferase-acetate kinase pathway, acetyl-CoA => acetate (M00579)
- Pyruvate oxidation, pyruvate => acetyl-CoA (M00307)
